Skeletal Muscle ['T1(81414)'] (ACabbia/tissueModels-distance): Transport, Lysosomal (part 2 of 2)
Organism: an organism or community that the file does not name
28 reactions and 23 genes.
The model file names no subsystems; reactions are grouped by the subsystem or pathway that their identifiers have in BiGG, VMH, KEGG or MetaCyc, so a group may be only a fragment of its pathway.

(continued) HGNC:863 and HGNC:864) or (HGNC:13527 and HGNC:16832 and HGNC:18264 and HGNC:18266 and HGNC:18303 and HGNC:18481 and HGNC:851 and HGNC:854 and HGNC:855 and HGNC:857 and HGNC:861 and HGNC:862 and HGNC:863) or (HGNC:13527 and HGNC:16832 and HGNC:18264 and HGNC:18266 and HGNC:18303 and HGNC:18481 and HGNC:851 and HGNC:854 and HGNC:855 and HGNC:857 and HGNC:861 and HGNC:863 and HGNC:864) or (HGNC:13527 and HGNC:16832 and HGNC:18264 and HGNC:18266 and HGNC:18303 and HGNC:851 and HGNC:853 and HGNC:855 and HGNC:857 and HGNC:861 and HGNC:862 and HGNC:863 and HGNC:865) or (HGNC:13527 and HGNC:16832 and HGNC:18264 and HGNC:18266 and HGNC:18303 and HGNC:851 and HGNC:853 and HGNC:855 and HGNC:857 and HGNC:861 and HGNC:862 and HGNC:863 and HGNC:866) or (HGNC:13527 and HGNC:16832 and HGNC:18264 and HGNC:18266 and HGNC:18303 and HGNC:851 and HGNC:853 and HGNC:855 and HGNC:857 and HGNC:861 and HGNC:863 and HGNC:864 and HGNC:865) or (HGNC:13527 and HGNC:16832 and HGNC:18264 and HGNC:18266 and HGNC:18303 and HGNC:851 and HGNC:853 and HGNC:855 and HGNC:857 and HGNC:861 and HGNC:863 and HGNC:864 and HGNC:866) or (HGNC:13527 and HGNC:16832 and HGNC:18264 and HGNC:18266 and HGNC:18303 and HGNC:851 and HGNC:854 and HGNC:855 and HGNC:857 and HGNC:861 and HGNC:862 and HGNC:863 and HGNC:865) or (HGNC:13527 and HGNC:16832 and HGNC:18264 and HGNC:18266 and HGNC:18303 and HGNC:851 and HGNC:854 and HGNC:855 and HGNC:857 and HGNC:861 and HGNC:862 and HGNC:863 and HGNC:866) or (HGNC:13527 and HGNC:16832 and HGNC:18264 and HGNC:18266 and HGNC:18303 and HGNC:851 and HGNC:854 and HGNC:855 and HGNC:857 and HGNC:861 and HGNC:863 and HGNC:864 and HGNC:865) or (HGNC:13527 and HGNC:16832 and HGNC:18264 and HGNC:18266 and HGNC:18303 and HGNC:851 and HGNC:854 and HGNC:855 and HGNC:857 and HGNC:861 and HGNC:863 and HGNC:864 and HGNC:866) or (HGNC:13527 and HGNC:16832 and HGNC:18265 and HGNC:18266 and HGNC:18303 and HGNC:18481 and HGNC:851 and HGNC:853 and HGNC:855 and HGNC:856 and HGNC:857 and HGNC:861 and HGNC:863) or (HGNC:13527 and HGNC:16832 and HGNC:18265 and HGNC:18266 and HGNC:18303 and HGNC:18481 and HGNC:851 and HGNC:854 and HGNC:855 and HGNC:856 and HGNC:857 and HGNC:861 and HGNC:863) or (HGNC:13527 and HGNC:16832 and HGNC:18265 and HGNC:18266 and HGNC:18303 and HGNC:851 and HGNC:853 and HGNC:855 and HGNC:856 and HGNC:857 and HGNC:861 and HGNC:863 and HGNC:865) or (HGNC:13527 and HGNC:16832 and HGNC:18265 and HGNC:18266 and HGNC:18303 and HGNC:851 and HGNC:853 and HGNC:855 and HGNC:856 and HGNC:857 and HGNC:861 and HGNC:863 and HGNC:866) or (HGNC:13527 and HGNC:16832 and HGNC:18265 and HGNC:18266 and HGNC:18303 and HGNC:851 and HGNC:854 and HGNC:855 and HGNC:856 and HGNC:857 and HGNC:861 and HGNC:863 and HGNC:865) or (HGNC:13527 and HGNC:16832 and HGNC:18265 and HGNC:18266 and HGNC:18303 and HGNC:851 and HGNC:854 and HGNC:855 and HGNC:856 and HGNC:857 and HGNC:861 and HGNC:863 and HGNC:866) or (HGNC:13527 and HGNC:16832 and HGNC:18266 and HGNC:18303 and HGNC:18481 and HGNC:851 and HGNC:853 and HGNC:855 and HGNC:856 and HGNC:857 and HGNC:861 and HGNC:862 and HGNC:863) or (HGNC:13527 and HGNC:16832 and HGNC:18266 and HGNC:18303 and HGNC:18481 and HGNC:851 and HGNC:853 and HGNC:855 and HGNC:856 and HGNC:857 and HGNC:861 and HGNC:863 and HGNC:864) or (HGNC:13527 and HGNC:16832 and HGNC:18266 and HGNC:18303 and HGNC:18481 and HGNC:851 and HGNC:854 and HGNC:855 and HGNC:856 and HGNC:857 and HGNC:861 and HGNC:862 and HGNC:863) or (HGNC:13527 and HGNC:16832 and HGNC:18266 and HGNC:18303 and HGNC:18481 and HGNC:851 and HGNC:854 and HGNC:855 and HGNC:856 and HGNC:857 and HGNC:861 and HGNC:863 and HGNC:864) or (HGNC:13527 and HGNC:16832 and HGNC:18266 and HGNC:18303 and HGNC:851 and HGNC:853 and HGNC:855 and HGNC:856 and HGNC:857 and HGNC:861 and HGNC:862 and HGNC:863 and HGNC:865) or (HGNC:13527 and HGNC:16832 and HGNC:18266 and HGNC:18303 and HGNC:851 and HGNC:853 and HGNC:855 and HGNC:856 and HGNC:857 and HGNC:861 and HGNC:862 and HGNC:863 and HGNC:866) or (HGNC:13527 and HGNC:16832 and HGNC:18266 and HGNC:18303 and HGNC:851 and HGNC:853 and HGNC:855 and HGNC:856 and HGNC:857 and HGNC:861 and HGNC:863 and HGNC:864 and HGNC:865) or (HGNC:13527 and HGNC:16832 and HGNC:18266 and HGNC:18303 and HGNC:851 and HGNC:853 and HGNC:855 and HGNC:856 and HGNC:857 and HGNC:861 and HGNC:863 and HGNC:864 and HGNC:866) or (HGNC:13527 and HGNC:16832 and HGNC:18266 and HGNC:18303 and HGNC:851 and HGNC:854 and HGNC:855 and HGNC:856 and HGNC:857 and HGNC:861 and HGNC:862 and HGNC:863 and HGNC:865) or (HGNC:13527 and HGNC:16832 and HGNC:18266 and HGNC:18303 and HGNC:851 and HGNC:854 and HGNC:855 and HGNC:856 and HGNC:857 and HGNC:861 and HGNC:862 and HGNC:863 and HGNC:866) or (HGNC:13527 and HGNC:16832 and HGNC:18266 and HGNC:18303 and HGNC:851 and HGNC:854 and HGNC:855 and HGNC:856 and HGNC:857 and HGNC:861 and HGNC:863 and HGNC:864 and HGNC:865) or (HGNC:13527 and HGNC:16832 and HGNC:18266 and HGNC:18303 and HGNC:851 and HGNC:854 and HGNC:855 and HGNC:856 and HGNC:857 and HGNC:861 and HGNC:863 and HGNC:864 and HGNC:866)

4. CoA transport in lysosome via diffusion
   coenzyme A(4-) [cytoplasm] ⇌ coenzyme A(4-) [lysosome]

5. digalside hs intracellular transport
   Digalactosylceramide [cytoplasm] ⇌ Digalactosylceramide [lysosome]

6. dephospho-CoA transport from lysosome via diffusion
   3'-dephospho-CoA(2-) [lysosome] ⇌ 3'-dephospho-CoA(2-) [cytoplasm]

7. L-fucose efflux from lysosome
   L-fucose [lysosome] → L-fucose [cytoplasm]

8. galactocerebroside intracellular transport
   N-acyl-beta-D-galactosylsphingosine [cytoplasm] ⇌ N-acyl-beta-D-galactosylsphingosine [lysosome]

9. galactose efflux from lysosome
   D-galactose [lysosome] → D-galactose [cytoplasm]

10. glucuronate transport into lysososme
   D-glucuronate [cytoplasm] + H+ [cytoplasm] ⇌ D-glucuronate [lysosome] + H+ [lysosome]
   Genes: HGNC:10933

11. H2O transport, lysosomal
   H2O [cytoplasm] ⇌ H2O [lysosome]

12. hyaluronan transport, extracellular to lysosome, EC 3.2.1.35
   hyaluronic acid [extracellular space] → hyaluronic acid [lysosome]

13. keratan sulfate II (core 2) transport, extracellular to lysosome
   keratan sulfate II (core 2-linked) [extracellular space] → keratan sulfate II (core 2-linked) [lysosome]

14. keratan sulfate II (core 4) transport, extracellular to lysosome
   keratan sulfate II (core 4-linked) [extracellular space] → keratan sulfate II (core 4-linked) [lysosome]

15. keratan sulfate I transport, extracellular to lysosome
   keratan sulfate I [extracellular space] → keratan sulfate I [lysosome]

16. mannose efflux from lysosome
   D-mannose [lysosome] → D-mannose [cytoplasm]

17. n2m2nmasn transport, extracellular to lysosome
   N-Acetyl-beta-D-glucosaminyl-1,2-alpha-D-mannosyl-1,3-(N-acetyl-beta-D-glucosaminyl-1,2-alpha-D-mannosyl-1,6)-(N-acetyl-beta-D-glucosaminyl-1,4)-beta-D-mannosyl-1,4-N-acetyl-beta-D-glucosaminyl-R [extracellular space] → N-Acetyl-beta-D-glucosaminyl-1,2-alpha-D-mannosyl-1,3-(N-acetyl-beta-D-glucosaminyl-1,2-alpha-D-mannosyl-1,6)-(N-acetyl-beta-D-glucosaminyl-1,4)-beta-D-mannosyl-1,4-N-acetyl-beta-D-glucosaminyl-R [lysosome]

18. fatty acid intracellular transport
   fatty acid anion [cytoplasm] ⇌ fatty acid anion [lysosome]

19. s2l2fn2m2masn transport, extracellular to lysosome
   PA6 [extracellular space] → PA6 [lysosome]

20. Sulfate transport (lysosome)
   sulfate [lysosome] ⇌ sulfate [cytoplasm]

21. sphingosine intracellular transport
   sphingosine(1+) [cytoplasm] ⇌ sphingosine(1+) [lysosome]

22. udpacgal intracellular transport
   UDP-N-acetyl-D-galactosamine(2-) [cytoplasm] ⇌ UDP-N-acetyl-D-galactosamine(2-) [lysosome]

23. udp intracellular transport
   UDP(3-) [cytoplasm] ⇌ UDP(3-) [lysosome]

24. Vesicular transport
   linoleate [lysosome] → linoleate [endoplasmic reticulum]

25. Vesicular transport
   linoleate [lysosome] ⇌ linoleate [cytoplasm]

26. Facilitated diffusion
   phosphate [lysosome] → phosphate [cytoplasm]

27. Vesicular transport
   gamma-linolenate [cytoplasm] → gamma-linolenate [lysosome]

28. Vesicular transport
   gamma-linolenate [lysosome] → gamma-linolenate [endoplasmic reticulum]